One subsystem of C_acetobutylicum (DriesClose/Validation-PaRMMoSaHN), a genome-scale metabolic model of an organism or community that the file does not name: 4 reactions and 3 genes.

1. L-2-Aminoadipate-6-semialdehyde:NAD(P)+ 6-oxidoreductase, EC 1.2.1.31
   PPi + alpha-Aminoadipoyl-C6-AMP -> ATP + L-2-Aminoadipate  (cytosol)
   Genes: BCPNCO_18690

2. L-2-Aminoadipate:2-oxoglutarate aminotransferase, EC 2.6.1.39
   2-Oxoglutarate + L-2-Aminoadipate <-> L-Glutamate + 2-Oxoadipate  (cytosol)
   Genes: BCPNCO_11745 or BCPNCO_18660

3. L-2-Aminoadipate-6-semialdehyde:NAD+ 6-oxidoreductase, EC 1.2.1.31
   H2O + NAD + 2-Aminoadipate 6-semialdehyde <-> 2 H+ + NADH + L-2-Aminoadipate  (cytosol)
   Genes: BCPNCO_18690

4. L-2-Aminoadipate-6-semialdehyde:NADP+ 6-oxidoreductase, EC 1.2.1.31
   H2O + NADP + 2-Aminoadipate 6-semialdehyde <-> 2 H+ + NADPH + L-2-Aminoadipate  (cytosol)
   Genes: BCPNCO_18690

Genes: BCPNCO_11745, BCPNCO_18660, BCPNCO_18690

Subsystem: L-lysine degradation XI (mammalian)